One subsystem of 2702.424 (emmamglass/bacterialvaginosis_interactions), a genome-scale metabolic model of Gardnerella vaginalis: 4 reactions and 3 genes.
The model file names no subsystems; reactions are grouped by the subsystem or pathway that their identifiers have in BiGG, VMH, KEGG or MetaCyc, so a group may be only a fragment of its pathway.
Identifiers like gva:HMPREF0424_0624 are KEGG genes, often of other species, which seem to stand in for this genome's matching genes.

1. Acetyl-Coa:Phosphate Acetyltransferase, EC 2.3.1.8
   Phosphate + Acetyl-CoA <-> CoA + Acetylphosphate  (cytosol)
   Genes: gva:HMPREF0424_0624

2. Acetate Kinase (Ec:2.7.2.1), EC 2.7.2.15
   ATP + Acetate <-> ADP + Acetylphosphate  (cytosol)
   Genes: gva:HMPREF0424_0623

3. (5-L-Glutamyl)-Peptide:Taurine 5-Glutamyltransferase, EC 2.3.2.2
   Taurine + (5-L-Glutamyl)-peptide <-> 5-Glutamyl-taurine + Peptide  (cytosol)
   Genes: hpaz:K756_11830

4. Cysteamine:oxygen oxidoreductase, EC 1.13.11.19
   Cysteamine + O2 <-> Hypotaurine + H+  (cytosol)

Subsystem: Taurine and hypotaurine metabolism